AGORA2 Mycoplasma hyopneumoniae 232: Nucleotide interconversion
Organism: Mycoplasma hyopneumoniae 232
41 reactions and 23 genes.
Reactions are grouped by the subsystem they have in other AGORA2 strains.

- ATP + Deoxycytidine ⇌ ADP + dCMP + proton in the cytoplasm. deoxycytidine kinase (EC 2.7.1.74), no gene assigned.
- ATP + dCMP ⇌ ADP + dCDP in the cytoplasm. Cytidylate Kinase (dCMP) (EC 2.7.4.13, 2.7.4.14, 2.7.4.25), encoded by WP_011205912.1 or MHP_RS00370.
- AMP + dCTP ⇌ ADP + dCDP in the cytoplasm. adenylate kinase (dCTP), encoded by 295358.5.216_17.peg.
- AMP + ATP ⇌ 2 ADP in the cytoplasm. Adenylate Kinase (EC 2.7.4.3), encoded by 295358.5.216_17.peg.
- AMP + dTTP ⇌ ADP + dTDP in the cytoplasm. adenylate kinase (dTTP), encoded by 295358.5.216_17.peg.
- AMP + dUTP ⇌ ADP + dUDP in the cytoplasm. adenylate kinase (dUTP), encoded by 295358.5.216_17.peg.
- ATP + dUMP ⇌ ADP + dUDP in the cytoplasm. ATP:dUMP Phosphotransferase (EC 3.2.1.18), encoded by WP_011206066.1 or MHP_RS01145.
- AMP + triphosphate(5-) ⇌ ADP + Diphosphate in the cytoplasm. adenylate kinase (Inorganic triphosphate) (EC 2.7.4.3), encoded by WP_011206045.1 or MHP_RS01040.
- AMP + GTP ⇌ ADP + GDP in the cytoplasm. Adentylate Kinase (GTP) (EC 2.7.4.10, 2.7.4.4), encoded by 295358.5.216_17.peg.
- AMP + dATP ⇌ ADP + dADP in the cytoplasm. adenylate kinase (dATP), encoded by 295358.5.216_17.peg.
- dATP + GMP ⇌ dADP + GDP in the cytoplasm. guanylate kinase (GMPdATP) (EC 2.7.4.8), encoded by MHP_RS01145 or WP_011206066.1.
- ATP + dAMP(2-) ⇌ ADP + dADP in the cytoplasm. ATP:AMP Phosphotransferase Ec:2.7.4.11, encoded by WP_011206045.1 or MHP_RS01040.
- AMP + dGTP ⇌ ADP + dGDP in the cytoplasm. adenylate kinase (dGTP), encoded by 295358.5.216_17.peg.
- ATP + dGMP ⇌ ADP + dGDP in the cytoplasm. Deoxyguanylate Kinase (dGMP:ATP) (EC 2.7.4.12, 2.7.4.13, 2.7.4.8), encoded by MHP_RS01145 or WP_011206066.1 or MHP_RS01145 or WP_011206066.1.
- Water + adenosine 3,5-bismonophosphate(4-) → AMP + hydrogenphosphate in the cytoplasm. 3, 5-Bisphosphate Nucleotidase (EC 3.1.3.7, 3.1.3.97), no gene assigned.
- ATP + Ammonium + UTP → ADP + CTP + 2 proton + hydrogenphosphate in the cytoplasm. CTP Synthase (NH3) (EC 6.3.4.2), encoded by WP_011205938.1 or MHP_RS00485.
- AMP + CTP ⇌ ADP + CDP in the cytoplasm. adenylate kinase (CTP), encoded by 295358.5.216_17.peg.
- ATP + CMP ⇌ ADP + CDP in the cytoplasm. Cytidylate Kinase (CMP) (EC 2.7.4.14, 2.7.4.25), encoded by WP_011205912.1 or MHP_RS00370.
- CDP + Reduced thioredoxin → dCDP + Water + Oxidized thioredoxin in the cytoplasm. Ribonucleoside-Diphosphate Reductase (CDP) (EC 1.17.4.1), encoded by MHP_RS00805 and MHP_RS00795 and MHP_RS00800.
- Cytidine + ITP(3-) → CMP + proton + IDP(3-) in the cytoplasm. ITPcytidine 5-phosphotransferase (EC 2.7.4.14), encoded by WP_011205912.1 or MHP_RS00370.
- ATP + Deoxyuridine → ADP + dUMP + proton in the cytoplasm. Deoxyuridine Kinase (ATP:Deoxyuridine) (EC 2.7.1.145, 2.7.1.21), encoded by WP_011206458.1 or MHP_RS03180.
- dUMP + Flavin adenine dinucleotide reduced + 5,10-Methylenetetrahydrofolate → dTMP + Flavin adenine dinucleotide oxidized + 5,6,7,8-Tetrahydrofolate in the cytoplasm. thymidylate synthase  (Flavin-dependent, NAD) (EC 2.1.1.148), no gene assigned.
- ATP + dTMP → ADP + dTDP in the cytoplasm. DTMP Kinase (EC 2.7.4.12, 2.7.4.13, 2.7.4.9), encoded by WP_011205958.1 or MHP_RS00615.
- Deoxyuridine + hydrogenphosphate ⇌ 2-Deoxy-D-ribose 1-phosphate + uracil in the cytoplasm. Deoxyuridine Phosphorylase (EC 2.4.2.1, 2.4.2.2, 2.4.2.3, 2.4.2.4), encoded by MHP_RS01555 or WP_011206135.1 or MHP_RS01560 or WP_011206134.1.
- ATP + GMP ⇌ ADP + GDP in the cytoplasm. Guanylate Kinase (GMP:ATP) (EC 2.7.4.8), encoded by WP_011206066.1 or MHP_RS01145 or WP_011206066.1 or MHP_RS01145.
- Water + Inosine → Hypoxanthine + D-ribose in the cytoplasm. Inosine hydrolase (EC 3.2.2.8), encoded by WP_011206426.1.
- ATP + Nucleoside phosphate ⇌ ADP + Nucleoside diphosphate in the cytoplasm. ATP:nucleoside-phosphate phosphotransferase, encoded by MHP_RS01145 or WP_011206066.1.
- Water + Xanthosine 5-phosphate → hydrogenphosphate + xanthosine in the cytoplasm. 5-Nucleotidase (XMP) (EC 3.1.3.5), encoded by MHP_RS03290.
- hydrogenphosphate + xanthosine ⇌ alpha-D-Ribose 1-phosphate + Xanthine in the cytoplasm. Purine-Nucleoside Phosphorylase (Xanthosine) (EC 2.4.2.-, 2.4.2.1), encoded by MHP_RS01555 or WP_011206134.1.
- Adenosine + hydrogenphosphate ⇌ Adenine + alpha-D-Ribose 1-phosphate in the cytoplasm. Purine-Nucleoside Phosphorylase (Adenosine) (EC 2.4.2.1), encoded by MHP_RS01555 or WP_011206134.1.
- dAMP(2-) + Water → 2-deoxyadenosine + hydrogenphosphate in the cytoplasm. 5-Nucleotidase (dAMP) (EC 3.1.3.5, 3.1.3.89), encoded by MHP_RS03290.
- AMP + Water → Adenosine + hydrogenphosphate in the cytoplasm. 5-Nucleotidase (AMP) (EC 3.1.3.5), encoded by MHP_RS03290.
- Adenosine + ATP → ADP + AMP + proton in the cytoplasm. Adenosine Kinase (EC 2.7.1.20, 2.7.1.74), encoded by MHP_RS01890.
- dGMP + Water → Deoxyguanosine + hydrogenphosphate in the cytoplasm. 5-Nucleotidase (dGMP) (EC 3.1.3.5, 3.1.3.89), encoded by MHP_RS03290.
- GMP + Water → Guanosine + hydrogenphosphate in the cytoplasm. 5-Nucleotidase (GMP) (EC 3.1.3.5), encoded by MHP_RS03290.
- ADP + Reduced thioredoxin → dADP + Water + Oxidized thioredoxin in the cytoplasm. Ribonucleoside-Diphosphate Reductase (ADP) (EC 1.17.4.1), encoded by MHP_RS00805 and MHP_RS00795 and MHP_RS00800.
- GDP + Reduced thioredoxin → dGDP + Water + Oxidized thioredoxin in the cytoplasm. Ribonucleoside-Diphosphate Reductase (GDP) (EC 1.17.4.1), encoded by MHP_RS00805 and MHP_RS00795 and MHP_RS00800.
- Reduced thioredoxin + UDP → dUDP + Water + Oxidized thioredoxin in the cytoplasm. Ribonucleoside-Diphosphate Reductase (UDP) (EC 1.17.4.1), encoded by MHP_RS00805 and MHP_RS00800 and MHP_RS00795.
- ATP + Thymidine → ADP + dTMP + proton in the cytoplasm. Thymidine Kinase (ATP:Thymidine) (EC 2.7.1.145, 2.7.1.21), encoded by WP_011206458.1 or MHP_RS03180.
- ATP + UMP ⇌ ADP + UDP in the cytoplasm. UMP Kinase (EC 2.7.4.14, 2.7.4.22, 2.7.4.4), encoded by WP_011206045.1 or MHP_RS01040 or WP_011206066.1 or MHP_RS01145.
- AMP + UTP ⇌ ADP + UDP in the cytoplasm. Uridine triphosphate:AMP phosphotransferase (EC 2.7.4.10), encoded by 295358.5.216_17.peg.